One subsystem of Path2Models BMID000000141512, a genome-scale metabolic model of Sphingopyxis alaskensis (strain DSM 13593 / LMG 18877 / RB2256): 14 reactions and 16 genes.
The model assigns no subsystems; reactions are grouped by the KEGG pathway of their KEGG reaction, so a group may be only a fragment of its pathway. Arrows are two-way because the pipeline did not curate directions.

reaction | equation | compartment | EC | gene rule | PMID
Succinate-semialdehyde:NADP+ oxidoreductase | 2 H(+) + succinate(2-) + NADPH ⇌ 4-oxobutanoate + H2O + NADP(+) | intracellular | 1.2.1.16, 1.2.1.79 | Sala_2116 or MetaCyc_GHHY_2147_MONOMER | -
Succinate-semialdehyde:NAD+ oxidoreductase | 2 H(+) + NADH(2-) + succinate(2-) ⇌ 4-oxobutanoate + H2O + NAD(+) | intracellular | 1.2.1.16, 1.2.1.24 | Sala_2116 | -
3,4-dihydroxyphenylethyleneglycol:NAD+ oxidoreductase | 3,4-dihydroxyphenylethyleneglycol + NAD(+) ⇌ H(+) + NADH(2-) + 3,4-dihydroxymandelaldehyde | intracellular | 1.1.1.1 | Sala_2455 or Sala_3073 | -
3,4-Dihydroxymandelaldehyde:NAD+ oxidoreductase | H(+) + H(+) + NADH(2-) + 3,4-dihydroxymandelate ⇌ 3,4-dihydroxymandelaldehyde + H2O + NAD(+) | intracellular | 1.2.1.3, 1.2.1.5 | MetaCyc_GHHY_877_MONOMER or MetaCyc_GHHY_2488_MONOMER | -
3-Methoxy-4-hydroxyphenylglycolaldehyde:NAD+ oxidoreductase | 2 H(+) + NADH(2-) + vanillylmandelate ⇌ 3-methoxy-4-hydroxyphenylglycolaldehyde + H2O + NAD(+) | intracellular | 1.2.1.3, 1.2.1.5 | MetaCyc_GHHY_877_MONOMER or MetaCyc_GHHY_2488_MONOMER | -
3,4-Dihydroxyphenylacetaldehyde:NAD+ oxidoreductase | 2 H(+) + NADH(2-) + (3,4-dihydroxyphenyl)acetate ⇌ 3,4-dihydroxyphenylacetaldehyde + H2O + NAD(+) | intracellular | 1.2.1.29, 1.2.1.3, 1.2.1.5 | MetaCyc_GHHY_877_MONOMER or MetaCyc_GHHY_2488_MONOMER | -
Gentisate:oxygen 1,2-oxidoreductase (decyclizing) | H(+) + 3-maleylpyruvate ⇌ dioxygen + 2,5-dihydroxybenzoate | intracellular | 1.13.11.4 | Sala_1387 | -
4-Hydroxyphenylpyruvate:oxygen oxidoreductase (hydroxylating,decarboxylating) | CO(2) + homogentisate ⇌ 3-(4-hydroxyphenyl)pyruvate + dioxygen | intracellular | 1.13.11.27 | Sala_3119 or MetaCyc_GHHY_3161_MONOMER | -
L-tyrosine:2-oxoglutarate aminotransferase | 2-oxoglutarate + L-tyrosine zwitterion ⇌ 3-(4-hydroxyphenyl)pyruvate + L-glutamate | intracellular | 2.6.1.1, 2.6.1.5, 2.6.1.57, 2.6.1.9 | Sala_0172 or Sala_2887 | -
L-Tyrosine:oxygen oxidoreductase (deaminating) | H(+) + H2O + dioxygen + L-tyrosine zwitterion ⇌ H(+) + NH4(+) + 3-(4-hydroxyphenyl)pyruvate + hydrogen peroxide | intracellular | 1.4.3.2 | Sala_0172 or Sala_2887 | -
L-tyrosine:pyruvate aminotransferase | pyruvate + L-tyrosine zwitterion ⇌ 3-(4-hydroxyphenyl)pyruvate + L-alanine zwitterion | intracellular | 2.6.1.58 | Sala_0172 or Sala_2887 | -
Homogentisate:oxygen 1,2-oxidoreductase (decyclizing) | H(+) + 4-maleylacetoacetate ⇌ homogentisate + dioxygen | intracellular | 1.13.11.5 | - | -
4-Maleylacetoacetate cis-trans-isomerase | 4-maleylacetoacetate ⇌ 4-fumarylacetoacetate(2-) | intracellular | 5.2.1.2 | Sala_1376 or MetaCyc_GHHY_1390_MONOMER | -
4-fumarylacetoacetate fumarylhydrolase | H2O + 4-fumarylacetoacetate(2-) ⇌ H(+) + acetoacetate + fumarate(2-) | intracellular | 3.7.1.2 | Sala_1124 or MetaCyc_GHHY_1131_MONOMER or MetaCyc_GHHY_2110_MONOMER | -

Genes: Sala_3119, MetaCyc_GHHY_3161_MONOMER, Sala_2116, MetaCyc_GHHY_2147_MONOMER, Sala_2455, Sala_3073, Sala_1387, Sala_1376, MetaCyc_GHHY_1390_MONOMER, Sala_0172, Sala_2887, Sala_1124, MetaCyc_GHHY_1131_MONOMER, MetaCyc_GHHY_2110_MONOMER, MetaCyc_GHHY_877_MONOMER, MetaCyc_GHHY_2488_MONOMER

Subsystem: Tyrosine metabolism